One subsystem of Pseudomonas_aeruginosa_BLD14_SEED_model (liaochen1988/Source_code_for_Pseudomonas_Metabolomics_Paper), a genome-scale metabolic model of Pseudomonas aeruginosa: 4 reactions and 6 genes.
The model file names no subsystems; reactions are grouped by the subsystem or pathway that their identifiers have in BiGG, VMH, KEGG or MetaCyc, so a group may be only a fragment of its pathway.

reaction | equation | compartment | EC | gene rule | PMID
rxn07875 | H2O + NAD + Geranial <-> NADH + 2 H+ + Geranic acid | cytosol_0 | 1.2.1.-, 1.2.1.86 | fig|287.6640.peg.1980 | -
rxn07876 | H2O + NAD + (R)-(+)-Citronellal <-> NADH + 2 H+ + Citronellate | cytosol_0 | 1.2.1.- | fig|287.6640.peg.1980 | -
rxn07885 | H2O + NAD + (S)-(-)-Citronellal <-> NADH + 2 H+ + Citronellate | cytosol_0 | 1.2.1.- | fig|287.6640.peg.1980 | -
3-hydroxy-5-methylhex-4-enoyl-CoA:NAD+ oxidoreductase | NAD + 3-Hydroxy-5-methylhex-4-enoyl-CoA <-> NADH + H+ + 5-Methyl-3-oxo-4-hexenoyl-CoA | cytosol_0 | 1.1.1.35 | fig|287.6640.peg.3993 or fig|287.6640.peg.2974 or fig|287.6640.peg.4106 or fig|287.6640.peg.6182 or fig|287.6640.peg.2132 | -

Genes: fig|287.6640.peg.1980, fig|287.6640.peg.3993, fig|287.6640.peg.2974, fig|287.6640.peg.4106, fig|287.6640.peg.6182, fig|287.6640.peg.2132

Subsystem: Geraniol degradation